# Nucleotide metabolism - Cutibacterium acnes 266
KEGG pathway paw01232
Organism: Cutibacterium acnes 266 (Prokaryotes > Bacteria > Actinomycetota > Cutibacterium)
Derived from the reference map by orthology, which does not show that the pathway is active here.
Class: Pathway map

## Deoxyribonucleotide biosynthesis, ADP/GDP/CDP/UDP => dATP/dGTP/dCTP/dUTP (module M00053, complete in this genome)
1) ADP => dADP. dADP + Thioredoxin disulfide + H2O <=> Thioredoxin + ADP (R02017, EC 1.17.4.1). Catalysed by ribonucleoside-diphosphate reductase alpha chain: nrdJ (PAZ_c10680), nrdA (PAZ_c21980); ribonucleoside-diphosphate reductase beta chain: nrdB (PAZ_c21990).
2) dADP <=> dATP. ATP + dADP <=> ADP + dATP (R01137, EC 2.7.4.6). Catalysed by nucleoside-diphosphate kinase: ndk (PAZ_c08690).
3) New starting compound: GDP => dGDP. dGDP + Thioredoxin disulfide + H2O <=> GDP + Thioredoxin (R02019, EC 1.17.4.1). Catalysed by ribonucleoside-diphosphate reductase alpha chain: nrdJ, nrdA; ribonucleoside-diphosphate reductase beta chain: nrdB.
4) dGDP <=> dGTP. ATP + dGDP <=> ADP + dGTP (R01857, EC 2.7.4.6). Catalysed by nucleoside-diphosphate kinase: ndk.
5) New starting compound: CDP => dCDP. dCDP + Thioredoxin disulfide + H2O <=> Thioredoxin + CDP (R02024, EC 1.17.4.1). Catalysed by ribonucleoside-diphosphate reductase alpha chain: nrdJ, nrdA; ribonucleoside-diphosphate reductase beta chain: nrdB.
6) dCDP <=> dCTP. ATP + dCDP <=> ADP + dCTP (R02326, EC 2.7.4.6). Catalysed by nucleoside-diphosphate kinase: ndk.
7) New starting compound: UDP <=> dUDP. dUDP + Thioredoxin disulfide + H2O <=> Thioredoxin + UDP (R02018, EC 1.17.4.1). Catalysed by ribonucleoside-diphosphate reductase alpha chain: nrdJ, nrdA; ribonucleoside-diphosphate reductase beta chain: nrdB.
8) dUDP <=> dUTP. ATP + dUDP <=> ADP + dUTP (R02331, EC 2.7.4.6). Catalysed by nucleoside-diphosphate kinase: ndk.

## Pyrimidine deoxyribonucleotide biosynthesis, UDP => dTTP (module M00938, complete in this genome)
1) UDP <=> dUDP. Reaction R02018 (nrdJ, nrdA, nrdB), as in step 7 of module M00053.
2) dUDP <=> dUTP. Reaction R02331 (ndk), as in step 8 of module M00053.
3) dUTP => dUMP. dUTP + H2O <=> dUMP + Diphosphate (R02100, EC 3.6.1.23). Catalysed by dUTP diphosphatase: dut (PAZ_c10970).
4) dUMP => dTMP. dUMP + 5,10-Methylenetetrahydrofolate <=> Dihydrofolate + dTMP (R02101, EC 2.1.1.45). Catalysed by thymidylate synthase: thyA (PAZ_c17420).
5) dTMP => dTDP. ATP + dTMP <=> ADP + dTDP (R02094, EC 2.7.4.9). Catalysed by dTMP kinase: tmk (PAZ_c02640).
6) dTDP <=> dTTP. ATP + dTDP <=> ADP + dTTP (R02093, EC 2.7.4.6). Catalysed by nucleoside-diphosphate kinase: ndk.

## Guanine ribonucleotide biosynthesis, IMP => GDP,GTP (module M00050, complete in this genome)
1) IMP => Xanthosine 5'-phosphate. IMP + NAD+ + H2O <=> Xanthosine 5'-phosphate + NADH + H+ (R01130, EC 1.1.1.205). Catalysed by IMP dehydrogenase: PAZ_c18440, guaB (PAZ_c18450).
2) Xanthosine 5'-phosphate => GMP. ATP + Xanthosine 5'-phosphate + Ammonia <=> AMP + Diphosphate + GMP (R01230, EC 6.3.5.2). Catalysed by GMP synthase (glutamine-hydrolysing): guaA (PAZ_c18400). Alternatively: ATP + Xanthosine 5'-phosphate + L-Glutamine + H2O <=> AMP + Diphosphate + GMP + L-Glutamate (R01231, EC 6.3.5.2). Catalysed by GMP synthase (glutamine-hydrolysing): guaA.
3) GMP <=> GDP. ATP + GMP <=> ADP + GDP (R00332, EC 2.7.4.8). Catalysed by guanylate kinase: gmk (PAZ_c12390).
4) GDP <=> GTP. ATP + GDP <=> ADP + GTP (R00330, EC 2.7.4.6). Catalysed by nucleoside-diphosphate kinase: ndk.

## Pyrimidine ribonucleotide biosynthesis, UMP => UDP/UTP,CDP/CTP (module M00052, complete in this genome)
1) UMP <=> UDP. ATP + UMP <=> ADP + UDP (R00158, EC 2.7.4.22). Catalysed by uridylate kinase: pyrH (PAZ_c16070).
2) UDP <=> UTP. ATP + UDP <=> ADP + UTP (R00156, EC 2.7.4.6). Catalysed by nucleoside-diphosphate kinase: ndk.
3) UTP => CTP. ATP + UTP + Ammonia <=> ADP + Orthophosphate + CTP (R00571, EC 6.3.4.2). Catalysed by CTP synthase: pyrG (PAZ_c14620). Alternatively: ATP + UTP + L-Glutamine + H2O <=> ADP + Orthophosphate + CTP + L-Glutamate (R00573, EC 6.3.4.2). Catalysed by CTP synthase: pyrG.
4) CTP <=> CDP. ATP + CDP <=> ADP + CTP (R00570, EC 2.7.4.6). Catalysed by nucleoside-diphosphate kinase: ndk.

## Adenine ribonucleotide biosynthesis, IMP => ADP,ATP (module M00049, complete in this genome)
1) IMP => N6-(1,2-Dicarboxyethyl)-AMP. GTP + IMP + L-Aspartate <=> GDP + Orthophosphate + N6-(1,2-Dicarboxyethyl)-AMP (R01135, EC 6.3.4.4). Catalysed by adenylosuccinate synthase: purA (PAZ_c20830).
2) N6-(1,2-Dicarboxyethyl)-AMP => AMP. N6-(1,2-Dicarboxyethyl)-AMP <=> Fumarate + AMP (R01083, EC 4.3.2.2). Catalysed by adenylosuccinate lyase: purB (PAZ_c20810).
3) AMP <=> ADP. ATP + AMP <=> 2 ADP (R00127, EC 2.7.4.3). Catalysed by adenylate kinase: adk (PAZ_c19100).
4) ADP <=> ATP. ATP + NDP <=> ADP + Nucleoside triphosphate (R00331, EC 2.7.4.6). Catalysed by nucleoside-diphosphate kinase: ndk.

## Adenine ribonucleotide degradation, AMP => Urate (module M00958, partly present)
1) AMP => IMP. Reaction R00181. No gene is listed for this step.
2) IMP => Inosine. IMP + H2O <=> Inosine + Orthophosphate (R01126, EC 3.1.3.5). Catalysed by 5'-nucleotidase: PAZ_c21690; 5'-nucleotidase: nagD2 (PAZ_c20390).
3) From the substrate of step 1: AMP => Adenosine. AMP + H2O <=> Adenosine + Orthophosphate (R00183, EC 3.1.3.5). Catalysed by 5'-nucleotidase: PAZ_c21690; 5'-nucleotidase: nagD2.
4) Adenosine => Inosine. Adenosine + H2O <=> Inosine + Ammonia (R01560, EC 3.5.4.4). Catalysed by adenosine deaminase: add (PAZ_c23700); purine-nucleoside/S-methyl-5'-thioadenosine phosphorylase / adenosine deaminase: PAZ_c08110.
5) Inosine <=> Hypoxanthine. Inosine + Orthophosphate <=> Hypoxanthine + alpha-D-Ribose 1-phosphate (R01863, EC 2.4.2.1). Catalysed by purine-nucleoside phosphorylase: punA (PAZ_c17940); purine-nucleoside/S-methyl-5'-thioadenosine phosphorylase / adenosine deaminase: PAZ_c08110.
6) Hypoxanthine => Xanthine. Reaction R01768 or R01769. No gene is listed for this step.
7) Xanthine => Urate. Reaction R02103 or R02107. No gene is listed for this step.

## Guanine ribonucleotide degradation, GMP => Urate (module M00959, partly present)
1) GMP => Guanosine. GMP + H2O <=> Guanosine + Orthophosphate (R01227, EC 3.1.3.5). Catalysed by 5'-nucleotidase: PAZ_c21690; 5'-nucleotidase: nagD2.
2) Guanosine <=> Guanine. Guanosine + Orthophosphate <=> Guanine + alpha-D-Ribose 1-phosphate (R02147, EC 2.4.2.1). Catalysed by purine-nucleoside phosphorylase: punA; purine-nucleoside/S-methyl-5'-thioadenosine phosphorylase / adenosine deaminase: PAZ_c08110.
3) Guanine => Xanthine. Reaction R01676. No gene is listed for this step.
4) Xanthine => Urate. Reaction R02103 or R02107. No gene is listed for this step.

## Further reactions
  Adenine <=> AMP. AMP + Diphosphate <=> Adenine + 5-Phospho-alpha-D-ribose 1-diphosphate (R00190, EC 2.4.2.7). Catalysed by adenine phosphoribosyltransferase: apt (PAZ_c12130).
  Hypoxanthine => IMP. IMP + Diphosphate <=> Hypoxanthine + 5-Phospho-alpha-D-ribose 1-diphosphate (R01132, EC 2.4.2.8). Catalysed by hypoxanthine phosphoribosyltransferase: hpt (PAZ_c02810).
  GMP => IMP. IMP + Ammonia + NADP+ <=> GMP + NADPH + H+ (R01134, EC 1.7.1.7). Catalysed by GMP reductase: PAZ_c07570.
  dGTP => Deoxyguanosine. dGTP + H2O <=> Deoxyguanosine + Triphosphate (R01856, EC 3.1.5.1). Catalysed by dGTPase: PAZ_c09900.
  dGMP => Deoxyguanosine. dGMP + H2O <=> Deoxyguanosine + Orthophosphate (R01968, EC 3.1.3.5). Catalysed by 5'-nucleotidase: PAZ_c21690; 5'-nucleotidase: nagD2.
  Deoxyguanosine <=> Guanine. Deoxyguanosine + Orthophosphate <=> Guanine + 2-Deoxy-D-ribose 1-phosphate (R01969, EC 2.4.2.1). Catalysed by purine-nucleoside phosphorylase: punA.
  Guanine => GMP. GMP + Diphosphate <=> Guanine + 5-Phospho-alpha-D-ribose 1-diphosphate (R01229, EC 2.4.2.8). Catalysed by hypoxanthine phosphoribosyltransferase: hpt.
  dGMP <=> dGDP. ATP + dGMP <=> ADP + dGDP (R02090, EC 2.7.4.8). Catalysed by guanylate kinase: gmk.
  Uracil => UMP. UMP + Diphosphate <=> Uracil + 5-Phospho-alpha-D-ribose 1-diphosphate (R00966, EC 2.4.2.9). Catalysed by uracil phosphoribosyltransferase: upp (PAZ_c22670); pyrimidine operon attenuation protein / uracil phosphoribosyltransferase: pyrR (PAZ_c10380).
  UMP => Uridine. UMP + H2O <=> Uridine + Orthophosphate (R00963, EC 3.1.3.5). Catalysed by 5'-nucleotidase: PAZ_c21690; 5'-nucleotidase: nagD2.
  Uridine => UMP. ATP + Uridine <=> ADP + UMP (R00964, EC 2.7.1.48). Catalysed by uridine kinase: PAZ_c17970.
  Uridine => UMP. GTP + Uridine <=> GDP + UMP (R00968, EC 2.7.1.48). Catalysed by uridine kinase: PAZ_c17970.
  CMP => Cytidine. CMP + H2O <=> Cytidine + Orthophosphate (R00511, EC 3.1.3.5). Catalysed by 5'-nucleotidase: PAZ_c21690; 5'-nucleotidase: nagD2.
  Cytidine => CMP. ATP + Cytidine <=> ADP + CMP (R00513, EC 2.7.1.48). Catalysed by uridine kinase: PAZ_c17970.
  CMP <=> CDP. ATP + CMP <=> ADP + CDP (R00512, EC 2.7.4.25). Catalysed by CMP/dCMP kinase: cmk (PAZ_c12580).
  Cytidine => CMP. GTP + Cytidine <=> GDP + CMP (R00517, EC 2.7.1.48). Catalysed by uridine kinase: PAZ_c17970.
  Cytidine => Uridine. Cytidine + H2O <=> Uridine + Ammonia (R01878, EC 3.5.4.5). Catalysed by cytidine deaminase: PAZ_c18020.
  dCMP => dUMP. dCMP + H2O <=> dUMP + Ammonia (R01663, EC 3.5.4.12). Catalysed by dCMP deaminase: PAZ_c20340.
  dUMP => dUDP. ATP + dUMP <=> ADP + dUDP (R02098, EC 2.7.4.9). Catalysed by dTMP kinase: tmk.
  dUMP => Deoxyuridine. dUMP + H2O <=> Deoxyuridine + Orthophosphate (R02102, EC 3.1.3.5). Catalysed by 5'-nucleotidase: PAZ_c21690; 5'-nucleotidase: nagD2.
  Deoxyuridine => dUMP. ATP + Deoxyuridine <=> ADP + dUMP (R02099, EC 2.7.1.21). Catalysed by thymidine kinase: tdk (PAZ_c10920).
  dCMP => Deoxycytidine. dCMP + H2O <=> Deoxycytidine + Orthophosphate (R01664, EC 3.1.3.5). Catalysed by 5'-nucleotidase: PAZ_c21690; 5'-nucleotidase: nagD2.
  dCMP <=> dCDP. ATP + dCMP <=> ADP + dCDP (R01665, EC 2.7.4.25). Catalysed by CMP/dCMP kinase: cmk.
  Deoxycytidine => Deoxyuridine. Deoxycytidine + H2O <=> Deoxyuridine + Ammonia (R02485, EC 3.5.4.5). Catalysed by cytidine deaminase: PAZ_c18020.
  dTMP => Thymidine. dTMP + H2O <=> Thymidine + Orthophosphate (R01569, EC 3.1.3.5). Catalysed by 5'-nucleotidase: PAZ_c21690; 5'-nucleotidase: nagD2.
  Thymidine => dTMP. ATP + Thymidine <=> ADP + dTMP (R01567, EC 2.7.1.21). Catalysed by thymidine kinase: tdk.
  Thymidine <=> Thymine. Thymidine + Orthophosphate <=> Thymine + 2-Deoxy-D-ribose 1-phosphate (R01570, EC 2.4.2.4). Catalysed by thymidine phosphorylase: deoA (PAZ_c14380).
  dTTP => dTMP. dTTP + H2O <=> dTMP + Diphosphate (R11323, EC 3.6.1.-). Catalysed by nucleoside triphosphate pyrophosphatase: PAZ_c17800.
  Inosine => Hypoxanthine. Inosine + H2O <=> Hypoxanthine + D-Ribose (R01770, EC 3.2.2.1). Catalysed by purine nucleosidase: rihA (PAZ_c21490).
  Adenosine => Adenine. Adenosine + H2O <=> Adenine + D-Ribose (R01245, EC 3.2.2.1). Catalysed by purine nucleosidase: rihA.
  Adenosine <=> Adenine. Adenosine + Orthophosphate <=> Adenine + alpha-D-Ribose 1-phosphate (R01561, EC 2.4.2.1). Catalysed by purine-nucleoside phosphorylase: punA; purine-nucleoside/S-methyl-5'-thioadenosine phosphorylase / adenosine deaminase: PAZ_c08110.
  Xanthine => Xanthosine 5'-phosphate. Xanthosine 5'-phosphate + Diphosphate <=> Xanthine + 5-Phospho-alpha-D-ribose 1-diphosphate (R02142, EC 2.4.2.8). Catalysed by hypoxanthine phosphoribosyltransferase: hpt.
  Xanthosine 5'-phosphate => Xanthosine. Xanthosine 5'-phosphate + H2O <=> Xanthosine + Orthophosphate (R02719, EC 3.1.3.5). Catalysed by 5'-nucleotidase: PAZ_c21690; 5'-nucleotidase: nagD2.
  Xanthosine => Xanthine. Xanthosine + H2O <=> Xanthine + D-Ribose (R02143, EC 3.2.2.1). Catalysed by purine nucleosidase: rihA.
  Xanthosine <=> Xanthine. Xanthosine + Orthophosphate <=> Xanthine + alpha-D-Ribose 1-phosphate (R02297, EC 2.4.2.1). Catalysed by purine-nucleoside phosphorylase: punA.
  ATP => dATP. ATP + Formate <=> dATP + CO2 + H2O (R11634, EC 1.1.98.6). Catalysed by ribonucleoside-triphosphate reductase (formate): nrdD (PAZ_c22170).
  GTP => dGTP. GTP + Formate <=> dGTP + CO2 + H2O (R11633, EC 1.1.98.6). Catalysed by ribonucleoside-triphosphate reductase (formate): nrdD.
  UTP => UMP. UTP + H2O <=> UMP + Diphosphate (R00662, EC 3.6.1.-). Catalysed by nucleoside triphosphate pyrophosphatase: PAZ_c17800.
  UTP => dUTP. UTP + Formate <=> dUTP + CO2 + H2O (R11635, EC 1.1.98.6). Catalysed by ribonucleoside-triphosphate reductase (formate): nrdD.
  CTP => CMP. CTP + H2O <=> CMP + Diphosphate (R00515, EC 3.6.1.-). Catalysed by nucleoside triphosphate pyrophosphatase: PAZ_c17800.
  CTP => dCTP. CTP + Formate <=> dCTP + CO2 + H2O (R11636, EC 1.1.98.6). Catalysed by ribonucleoside-triphosphate reductase (formate): nrdD.
  Guanosine => Guanine. Guanosine + H2O <=> Guanine + D-Ribose (R01677, EC 3.2.2.1). Catalysed by purine nucleosidase: rihA.
  XTP => Xanthosine 5'-phosphate. XTP + H2O <=> Xanthosine 5'-phosphate + Diphosphate (R02720, EC 3.6.1.66). Catalysed by XTP/dITP diphosphohydrolase: PAZ_c17430.
  dIDP <=> dITP. ATP + dIDP <=> ADP + dITP (R03530, EC 2.7.4.6). Catalysed by nucleoside-diphosphate kinase: ndk.
  dITP => 2'-Deoxyinosine 5'-phosphate. dITP + H2O <=> 2'-Deoxyinosine 5'-phosphate + Diphosphate (R03531, EC 3.6.1.66). Catalysed by XTP/dITP diphosphohydrolase: PAZ_c17430.
  2'-Deoxyinosine 5'-phosphate => Deoxyinosine. 2'-Deoxyinosine 5'-phosphate + H2O <=> Deoxyinosine + Orthophosphate (R12958, EC 3.1.3.5). Catalysed by 5'-nucleotidase: PAZ_c21690; 5'-nucleotidase: nagD2.
  Deoxyinosine <=> Hypoxanthine. Deoxyinosine + Orthophosphate <=> Hypoxanthine + 2-Deoxy-D-ribose 1-phosphate (R02748, EC 2.4.2.1). Catalysed by purine-nucleoside phosphorylase: punA.
  IDP <=> ITP. ATP + IDP <=> ADP + ITP (R00722, EC 2.7.4.6). Catalysed by nucleoside-diphosphate kinase: ndk.
  dAMP <=> dADP. ATP + dAMP <=> ADP + dADP (R01547, EC 2.7.4.3). Catalysed by adenylate kinase: adk.
  dAMP => Deoxyadenosine. dAMP + H2O <=> Deoxyadenosine + Orthophosphate (R02088, EC 3.1.3.5). Catalysed by 5'-nucleotidase: PAZ_c21690; 5'-nucleotidase: nagD2.
  Deoxyadenosine => Deoxyinosine. Deoxyadenosine + H2O <=> Deoxyinosine + Ammonia (R02556, EC 3.5.4.4). Catalysed by adenosine deaminase: add.
  Deoxyadenosine <=> Adenine. Deoxyadenosine + Orthophosphate <=> Adenine + 2-Deoxy-D-ribose 1-phosphate (R02557, EC 2.4.2.1). Catalysed by purine-nucleoside phosphorylase: punA.

## Modules complete in this genome
  Adenine ribonucleotide biosynthesis, IMP => ADP,ATP (M00049)
  Guanine ribonucleotide biosynthesis, IMP => GDP,GTP (M00050)
  Pyrimidine ribonucleotide biosynthesis, UMP => UDP/UTP,CDP/CTP (M00052)
  Deoxyribonucleotide biosynthesis, ADP/GDP/CDP/UDP => dATP/dGTP/dCTP/dUTP (M00053)
  Pyrimidine deoxyribonucleotide biosynthesis, UDP => dTTP (M00938)
